Glycine, serine, alanine, and threonine metabolism in Streptococcus pneumoniae 23F
Subsystem of AGORA2 Streptococcus pneumoniae 23F, a genome-scale metabolic model of Streptococcus pneumoniae 23F, version 2.01. It holds 12 reactions and 9 genes.

reaction | equation | compartment | EC | gene rule | PMID
ASPKi: aspartate kinase, irreversible | L-aspartate + ATP => 4-Phospho-L-aspartate + ADP | cytosol | - | 216600.3.326.peg | -
ASAD: aspartate-semialdehyde dehydrogenase | L-Aspartate 4-semialdehyde + NADP+ + phosphate <=> 4-Phospho-L-aspartate + H+ + NADPH | cytosol | 1.2.1.11 | 216600.3.796_2.peg | -
CHOLSH: Choline sulfate sulfohydrolase | Choline sulfate + H2O => Choline + H+ + sulfate | cytosol | 3.1.6.6 | Streptococcus_pneumoniae_23F__.RAST.CDS.758 | -
HSDx: homoserine dehydrogenase (NADH) | L-homoserine + NAD+ <=> L-Aspartate 4-semialdehyde + H+ + NADH | cytosol | 1.1.1.3 | 216600.3.1109.peg | -
HSDy: homoserine dehydrogenase (NADPH) | L-homoserine + NADP+ <=> L-Aspartate 4-semialdehyde + H+ + NADPH | cytosol | 1.1.1.3 | 216600.3.1109.peg | -
HSK: homoserine kinase | ATP + L-homoserine => ADP + H+ + O-phosphonato-L-homoserine(2-) | cytosol | 2.7.1.39 | 216600.3.1108_6.peg | -
THRS: Threonine Synthase | H2O + O-phosphonato-L-homoserine(2-) => phosphate + L-threonine | cytosol | 4.2.3.1 | 216600.3.1740.peg | -
THRD_L: L-Threonine Deaminase | L-threonine => 2-Oxobutanoate + Ammonium | cytosol | 4.3.1.19 | 216600.3.353_1.peg | -
PGCDr: 3-Phospho-D-glycerateNAD+ 2-oxidoreductase | 3-Phospho-D-glycerate + NAD+ <=> 3-phosphonatooxypyruvate(3-) + H+ + NADH | cytosol | 1.1.1.95 | - | -
PSERT: Phosphoserine Transaminase | 3-phosphonatooxypyruvate(3-) + L-glutamate => 2-Oxoglutarate + O-Phospho-L-serine | cytosol | 2.6.1.52 | - | -
PSP_L: Phosphoserine Phosphatase (L-Serine) | H2O + O-Phospho-L-serine => phosphate + L-serine | cytosol | 3.1.3.3 | 216600.3.1051_4.peg | -
GHMT2r: Glycine Hydroxymethyltransferase, Reversible | L-serine + 5,6,7,8-Tetrahydrofolate <=> Glycine + H2O + 5,10-Methylenetetrahydrofolate | cytosol | 2.1.2.1 | 216600.3.805.peg | -

Genes: 216600.3.796_2.peg, 216600.3.326.peg, Streptococcus_pneumoniae_23F__.RAST.CDS.758, 216600.3.805.peg, 216600.3.1109.peg, 216600.3.1108_6.peg, 216600.3.1051_4.peg, 216600.3.353_1.peg, 216600.3.1740.peg